One subsystem of glycaerobicNH4 (SBRG/MetPath), a genome-scale metabolic model of Escherichia coli str. K-12 substr. MG1655: 52 reactions and 99 genes.

- ADP [cytosol] + Phosphate [cytosol] + 4 H+ [periplasm] ⇌ ATP [cytosol] + 3 H+ [cytosol] + H2O [cytosol]. ATP synthase (four protons for one ATP) (periplasm) (EC 3.6.3.14), encoded by ((atpF and atpE and atpB) and (atpC and atpD and atpG and atpA and atpH) and atpI) or ((atpF and atpE and atpB) and (atpC and atpD and atpG and atpA and atpH)).
- Gamma-butyrobetainyl-CoA + L-Carnitine ⇌ L-Carnitinyl-CoA + Gamma-butyrobetaine in the cytosol. Gamma-butyrobetainyl-CoA: carnitine CoA transferase (EC 2.8.3.21), encoded by caiB.
- L-Carnitinyl-CoA ⇌ D-carnitinyl-CoA in the cytosol. Carnitine-CoA racemase (EC 5.1.1), encoded by caiD.
- L-Carnitine + Crotonobetainyl-CoA ⇌ L-Carnitinyl-CoA + Crotonobetaine in the cytosol. Crotonobetainyl-CoA: carnitine CoA transferase (EC 2.8.3.21), encoded by caiB.
- L-Carnitinyl-CoA ⇌ Crotonobetainyl-CoA + H2O in the cytosol. Carnityl-CoA dehydratse (EC 4.2.1.149), encoded by caiD.
- ATP + Coenzyme A + Crotonobetaine → ADP + Crotonobetainyl-CoA + Phosphate in the cytosol. Crotonobetaine-CoA Ligase, encoded by caiC.
- ATP + Coenzyme A + L-Carnitine → ADP + L-Carnitinyl-CoA + Phosphate in the cytosol. Carnitine-CoA Ligase, encoded by caiC.
- ATP + Coenzyme A + D-Carnitine → ADP + D-carnitinyl-CoA + Phosphate in the cytosol. D-Carnitine-CoA Ligase, encoded by caiC.
- 2 H+ [cytosol] + 0.5 O2 [cytosol] + Ubiquinol-8 [cytosol] → H2O [cytosol] + Ubiquinone-8 [cytosol] + 2 H+ [periplasm]. Cytochrome oxidase bd (ubiquinol-8: 2 protons) (periplasm), encoded by (appC and appB) or (cydA and cydB).
- 4 H+ [cytosol] + 0.5 O2 [cytosol] + Ubiquinol-8 [cytosol] → H2O [cytosol] + Ubiquinone-8 [cytosol] + 4 H+ [periplasm]. Cytochrome oxidase bo3 (ubiquinol-8: 4 protons) (periplasm), encoded by cyoD and cyoC and cyoB and cyoA.
- 2 H+ [cytosol] + Ubiquinone-8 [cytosol] + Formate [periplasm] → Ubiquinol-8 [cytosol] + CO2 [periplasm] + H+ [periplasm]. Formate dehydrogenase (quinone-8) (periplasm), encoded by (fdoI and fdoH and fdoG) or (fdnG and fdnH and fdnI).
- Glycerol 3-phosphate + Ubiquinone-8 → Dihydroxyacetone phosphate + Ubiquinol-8 in the cytosol. Glycerol-3-phosphate dehydrogenase (ubiquinone-8), encoded by (glpA and glpB and glpC) or glpD.
- Ubiquinone-8 [cytosol] + D-Glucose [periplasm] + H2O [periplasm] → Ubiquinol-8 [cytosol] + D-Gluconate [periplasm] + H+ [periplasm]. Glucose dehydrogenase (ubiquinone-8 as acceptor) (periplasm), encoded by gcd or yliI.
- 2 H+ [cytosol] + H2 [cytosol] + Ubiquinone-8 [cytosol] → Ubiquinol-8 [cytosol] + 2 H+ [periplasm]. Hydrogenase (ubiquinone-8: 2 protons) (periplasm), encoded by (hyaA and hyaB and hyaC) or (hybC and hybB and hybA and hybO) or (hycG and hycF and hycE and hycD and hycC and hycB).
- L-Lactate + Ubiquinone-8 → Pyruvate + Ubiquinol-8 in the cytosol. L-Lactate dehydrogenase (ubiquinone) (EC 1.1.2.3), encoded by lldD or (ykgE and ykgF and ykgG).
- H2O + Pyruvate + Ubiquinone-8 → Acetate + CO2 + Ubiquinol-8 in the cytosol. Pyruvate oxidase, encoded by poxB.
- D-Lactate + Ubiquinone-8 → Pyruvate + Ubiquinol-8 in the cytosol. D-lactate dehydrogenase, encoded by dld.
- 4 H+ [cytosol] + Nicotinamide adenine dinucleotide - reduced [cytosol] + Ubiquinone-8 [cytosol] → Nicotinamide adenine dinucleotide [cytosol] + Ubiquinol-8 [cytosol] + 3 H+ [periplasm]. NADH dehydrogenase (ubiquinone-8 & 3 protons) (periplasm) (EC 1.6.5.3), encoded by nuoN and nuoM and nuoL and nuoK and nuoJ and nuoI and nuoH and nuoG and nuoF and nuoE and nuoC and nuoB and nuoA.
- H+ + Nicotinamide adenine dinucleotide - reduced + Ubiquinone-8 → Nicotinamide adenine dinucleotide + Ubiquinol-8 in the cytosol. NADH dehydrogenase (ubiquinone-8 ), encoded by ndh.
- H+ + Nicotinamide adenine dinucleotide phosphate - reduced + Ubiquinone-8 → Nicotinamide adenine dinucleotide phosphate + Ubiquinol-8 in the cytosol. NADPH Quinone Reductase (Ubiquinone-8), encoded by mdaB.
- Nicotinamide adenine dinucleotide + Nicotinamide adenine dinucleotide phosphate - reduced → Nicotinamide adenine dinucleotide - reduced + Nicotinamide adenine dinucleotide phosphate in the cytosol. NAD transhydrogenase (EC 1.6.1.1, 1.6.1.2, 1.6.1.3), encoded by sthA or (pntB and pntA).
- 2 H+ [cytosol] + Nitrate [cytosol] + Ubiquinol-8 [cytosol] → H2O [cytosol] + Nitrite [cytosol] + Ubiquinone-8 [cytosol] + 2 H+ [periplasm]. Nitrate reductase (Ubiquinol-8) (periplasm), encoded by (narV and narW and narY and narZ) or (narG and narH and narJ and narI).
- 5 H+ + 3 Nicotinamide adenine dinucleotide - reduced + Nitrite → 2 H2O + 3 Nicotinamide adenine dinucleotide + Ammonium in the cytosol. Nitrite Reductase (NADH) (EC 1.7.1.15, 1.7.1.4), encoded by nirB and nirD.
- ATP + Diphosphate ⇌ ADP + Inorganic triphosphate in the cytosol. Polyphosphate kinase, encoded by ppk.
- ATP + Phosphate ⇌ ADP + Diphosphate in the cytosol. Polyphosphate kinase, encoded by ppk.
- 2 O2 + Ubiquinol-8 → 2 H+ + 2 Superoxide anion + Ubiquinone-8 in the cytosol. Quinol monooxygenase (Ubiquinol-8), encoded by ygiN.
- Ubiquinone-8 + Succinate → Fumarate + Ubiquinol-8 in the cytosol. Succinate dehydrogenase (irreversible), encoded by sdhC and sdhD and sdhA and sdhB.
- Nicotinamide adenine dinucleotide - reduced [cytosol] + Nicotinamide adenine dinucleotide phosphate [cytosol] + 2 H+ [periplasm] → 2 H+ [cytosol] + Nicotinamide adenine dinucleotide [cytosol] + Nicotinamide adenine dinucleotide phosphate - reduced [cytosol]. NAD(P) transhydrogenase (periplasm) (EC 1.6.1.1), encoded by pntB and pntA.
- H+ + Nicotinamide adenine dinucleotide phosphate - reduced + Oxidized thioredoxin → Nicotinamide adenine dinucleotide phosphate + Reduced thioredoxin in the cytosol. Thioredoxin reductase (NADPH) (EC 1.6.4.5, 1.8.1.9), encoded by (trxA and trxB) or (trxB and trxC).
- 2 H+ [cytosol] + Menaquinol 8 [cytosol] + 0.5 O2 [cytosol] → H2O [cytosol] + Menaquinone 8 [cytosol] + 2 H+ [periplasm]. Cytochrome oxidase bd (menaquinol-8: 2 protons) (periplasm), encoded by appC and appB.
- 2 H+ [cytosol] + Menaquinone 8 [cytosol] + Formate [periplasm] → Menaquinol 8 [cytosol] + CO2 [periplasm] + H+ [periplasm]. Formate Dehydrogenase (menaquinone-8) (periplasm), encoded by (fdnG and fdnH and fdnI) or (fdoI and fdoH and fdoG).
- Dimethyl sulfoxide + Menaquinol 8 → Dimethyl sulfide + H2O + Menaquinone 8 in the cytosol. Dimethyl sulfoxide reductase (Menaquinol 8), encoded by (ynfE and ynfF and ynfG and ynfH) or (dmsA and dmsB and dmsC).
- Glycerol 3-phosphate + Menaquinone 8 → Dihydroxyacetone phosphate + Menaquinol 8 in the cytosol. Glycerol-3-phosphate dehydrogenase (menaquinone-8), encoded by glpA and glpB and glpC.
- Menaquinol 8 [cytosol] + Dimethyl sulfoxide [periplasm] → Menaquinone 8 [cytosol] + Dimethyl sulfide [periplasm] + H2O [periplasm]. Dimethyl sulfoxide reductase (Menaquinol 8) (periplasm), encoded by torZ and torY.
- 2 H+ [cytosol] + H2 [cytosol] + Menaquinone 8 [cytosol] → Menaquinol 8 [cytosol] + 2 H+ [periplasm]. Hydrogenase (menaquinone8: 2 protons) (periplasm), encoded by (hyaA and hyaB and hyaC) or (hybC and hybB and hybA and hybO).
- 2 H+ [cytosol] + Menaquinol 8 [cytosol] + Nitrate [cytosol] → H2O [cytosol] + Menaquinone 8 [cytosol] + Nitrite [cytosol] + 2 H+ [periplasm]. Nitrate reductase (Menaquinol-8) (periplasm), encoded by (narV and narW and narY and narZ) or (narG and narH and narJ and narI).
- L-Lactate + Menaquinone 8 → Menaquinol 8 + Pyruvate in the cytosol. L-Lactate dehydrogenase (menaquinone) (EC 1.1.2.3), encoded by lldD or (ykgE and ykgF and ykgG).
- Menaquinol 8 + 2 O2 → 2 H+ + Menaquinone 8 + 2 Superoxide anion in the cytosol. Quinol monooxygenase (menaquinol 8), encoded by ygiN.
- H+ + Menaquinone 8 + Nicotinamide adenine dinucleotide - reduced → Menaquinol 8 + Nicotinamide adenine dinucleotide in the cytosol. NADH dehydrogenase (menaquinone-8 & 0 protons), encoded by ndh.
- H+ + Menaquinol 8 + Trimethylamine N-oxide → H2O + Menaquinone 8 + Trimethylamine in the cytosol. Trimethylamine N-oxide reductase (menaquinol 8), encoded by (dmsA and dmsB and dmsC) or (ynfE and ynfF and ynfG and ynfH).
- 4 H+ [cytosol] + Menaquinone 8 [cytosol] + Nicotinamide adenine dinucleotide - reduced [cytosol] → Menaquinol 8 [cytosol] + Nicotinamide adenine dinucleotide [cytosol] + 3 H+ [periplasm]. NADH dehydrogenase (menaquinone-8 & 3 protons) (periplasm) (EC 1.6.5.3), encoded by nuoN and nuoM and nuoL and nuoK and nuoJ and nuoI and nuoH and nuoG and nuoF and nuoE and nuoC and nuoB and nuoA.
- Menaquinol 8 [cytosol] + H+ [periplasm] + Trimethylamine N-oxide [periplasm] → Menaquinone 8 [cytosol] + H2O [periplasm] + Trimethylamine [periplasm]. Trimethylamine N-oxide reductase (menaquinol 8) (periplasm), encoded by (torC and torA) or (torZ and torY).
- H+ + Menaquinone 8 + Nicotinamide adenine dinucleotide phosphate - reduced → Menaquinol 8 + Nicotinamide adenine dinucleotide phosphate in the cytosol. NADPH Quinone Reductase (Menaquinone-8), encoded by mdaB.
- 2-Demethylmenaquinol 8 + Dimethyl sulfoxide → 2-Demethylmenaquinone 8 + Dimethyl sulfide + H2O in the cytosol. Dimethyl sulfoxide reductase (Demethylmenaquinol 8), encoded by dmsA and dmsB and dmsC.
- 2-Demethylmenaquinone 8 + Glycerol 3-phosphate → 2-Demethylmenaquinol 8 + Dihydroxyacetone phosphate in the cytosol. Glycerol-3-phosphate dehydrogenase (demethylmenaquinone-8) (EC 1.1.99.5), encoded by glpA and glpB and glpC.
- 2-Demethylmenaquinol 8 [cytosol] + Dimethyl sulfoxide [periplasm] → 2-Demethylmenaquinone 8 [cytosol] + Dimethyl sulfide [periplasm] + H2O [periplasm]. Dimethyl sulfoxide reductase (Demethylmenaquinol 8) (periplasm), encoded by torZ and torY.
- 2-Demethylmenaquinone 8 [cytosol] + 2 H+ [cytosol] + H2 [cytosol] → 2-Demethylmenaquinol 8 [cytosol] + 2 H+ [periplasm]. Hydrogenase (Demethylmenaquinone-8: 2 protons) (periplasm) (EC 1.18.99.1), encoded by (hyaA and hyaB and hyaC) or (hybC and hybB and hybA and hybO).
- 2-Demethylmenaquinol 8 + H+ + Trimethylamine N-oxide → 2-Demethylmenaquinone 8 + H2O + Trimethylamine in the cytosol. Trimethylamine N-oxide reductase (demethylmenaquinol 8), encoded by dmsA and dmsB and dmsC.
- 2-Demethylmenaquinone 8 [cytosol] + 4 H+ [cytosol] + Nicotinamide adenine dinucleotide - reduced [cytosol] → 2-Demethylmenaquinol 8 [cytosol] + Nicotinamide adenine dinucleotide [cytosol] + 3 H+ [periplasm]. NADH dehydrogenase (demethylmenaquinone-8 & 3 protons) (periplasm) (EC 1.6.5.3), encoded by nuoN and nuoM and nuoL and nuoK and nuoJ and nuoI and nuoH and nuoG and nuoF and nuoE and nuoC and nuoB and nuoA.
- 2-Demethylmenaquinol 8 [cytosol] + H+ [periplasm] + Trimethylamine N-oxide [periplasm] → 2-Demethylmenaquinone 8 [cytosol] + H2O [periplasm] + Trimethylamine [periplasm]. Trimethylamine N-oxide reductase (demethylmenaquinol 8) (periplasm), encoded by (torC and torA) or (torZ and torY).
- 2-Demethylmenaquinone 8 + H+ + Nicotinamide adenine dinucleotide - reduced → 2-Demethylmenaquinol 8 + Nicotinamide adenine dinucleotide in the cytosol. NADH dehydrogenase (demethylmenaquinone-8 & 0 protons), encoded by ndh.
- 2-Demethylmenaquinone 8 + H+ + Nicotinamide adenine dinucleotide phosphate - reduced → 2-Demethylmenaquinol 8 + Nicotinamide adenine dinucleotide phosphate in the cytosol. NADPH Quinone Reductase (2-Demethylmenaquinone-8), encoded by mdaB.

Genes: atpF, atpE, atpB, atpC, atpD, atpG, atpA, atpH, atpI, caiB, caiC, caiD, appC, appB, cydA, cydB, cyoD, cyoC, cyoB, cyoA, ynfE, ynfF, ynfG, ynfH, dmsA, dmsB, dmsC, torZ, torY, fdoI, fdoH, fdoG, fdnG, fdnH, fdnI, glpA, glpB, glpC, glpD, gcd, yliI, hyaA, hyaB, hyaC, hybC, hybB, hybA, hybO, hycG, hycF, hycE, hycD, hycC, hycB, lldD, ykgE, ykgF, ykgG, dld, ndh, nuoN, nuoM, nuoL, nuoK, nuoJ, nuoI, nuoH, nuoG, nuoF, nuoE, nuoC, nuoB, nuoA, mdaB, sthA, pntB, pntA, narV, narW, narY, narZ, narG, narH, narJ, narI, nirB, nirD, poxB, ppk, ygiN, sdhC, sdhD, sdhA, sdhB, torC, torA, trxA, trxB, trxC

Subsystem: Oxidative Phosphorylation